1,5-anhydrofructose degradation in an organism or community that the file does not name
Subsystem of ecoli (jotech/gapseq), a genome-scale metabolic model of an organism or community that the file does not name. It holds 7 reactions and 5 genes.

reaction | equation | compartment | EC | gene rule | PMID
D-glucose-6-phosphate aldose-ketose-isomerase | D-glucose-6-phosphate ⇌ D-fructose-6-phosphate | cytosol | 5.3.1.9 | NP_417320.1 or NP_418449.1 | -
D-mannose-6-phosphate aldose-ketose-isomerase | D-mannose-6-phosphate ⇌ D-fructose-6-phosphate | cytosol | 5.3.1.8 | NP_416130.3 or NP_416553.1 | -
beta-D-Glucose 6-phosphate ketol-isomerase | beta-D-Glucose 6-phosphate ⇌ D-fructose-6-phosphate | cytosol | 5.3.1.9 | NP_417320.1 or NP_418449.1 | -
ATP:D-mannose 6-phosphotransferase | ATP + D-Mannose → H+ + ADP + D-mannose-6-phosphate | cytosol | 2.7.1.1, 2.7.1.2 | NP_416889.1 | -
D-mannose-6-phosphate aldose-ketose-isomerase | D-mannose-6-phosphate ⇌ 6-O-phosphonato-beta-D-fructofuranose | cytosol | 5.3.1.8 | NP_416130.3 or NP_416553.1 | -
alpha-D-Glucose 6-phosphate ketol-isomerase | 6-O-phosphonato-alpha-D-glucopyranose ⇌ 6-O-phosphonato-beta-D-fructofuranose | cytosol | 5.3.1.9 | NP_417320.1 or NP_418449.1 | -
alpha-D-Glucose 6-phosphate ketol-isomerase | D-glucose-6-phosphate ⇌ beta-D-Glucose 6-phosphate | cytosol | 5.3.1.9 | NP_417320.1 or NP_418449.1 | -